Path2Models BMID000000140579: Pyruvate metabolism
Organism: Acidiphilium multivorum (strain DSM 11245 / JCM 8867 / AIU301)
42 reactions and 69 genes.
The model assigns no subsystems; reactions are grouped by the KEGG pathway of their KEGG reaction, so a group may be only a fragment of its pathway. Arrows are two-way because the pipeline did not curate directions.

- CoA + acetoacetyl-CoA(4-) <=> 2 acetyl-CoA(4-) in the intracellular. Acetyl-CoA:acetyl-CoA C-acetyltransferase (EC 2.3.1.16, 2.3.1.9), encoded by ACMV_12970 or ACMV_16220 or ACMV_25100 or ACMV_27250.
- dihydrolipoylprotein + acetyl-CoA(4-) <=> CoA + [Dihydrolipoyllysine-residue acetyltransferase] S-acetyldihydrolipoyllysine in the intracellular. acetyl-CoA:enzyme N6-(dihydrolipoyl)lysine S-acetyltransferase (EC 2.3.1.12), encoded by ACMV_31590 or ACMV_16660 or ACMV_22580 or ACMV_23090 or ACMV_31570 or ACMV_31580 or ACMV_31610.
- H(+) + [Dihydrolipoyllysine-residue acetyltransferase] S-acetyldihydrolipoyllysine + Thiamine diphosphate <=> 2-Hydroxyethyl-ThPP + Enzyme N6-(lipoyl)lysine in the intracellular. R03270 (EC 1.2.4.1), encoded by ACMV_22580 or ACMV_23090 or ACMV_31570 or ACMV_31580 or ACMV_16660 or ACMV_31590 or ACMV_31610.
- H(+) + H(+) + pyruvate + Thiamine diphosphate <=> CO(2) + 2-Hydroxyethyl-ThPP in the intracellular. pyruvate:thiamin diphosphate acetaldehydetransferase (decarboxylating) (EC 1.2.4.1, 2.2.1.6, 4.1.1.1), encoded by ACMV_22580 or ACMV_23090 or ACMV_31570 or ACMV_31580 or ACMV_31710 or ACMV_31720 or ACMV_31990 or ACMV_16660 or ACMV_31590 or ACMV_31610 or MetaCyc_GI8V_3211_MONOMER or MetaCyc_GI8V_3212_MONOMER.
- CO(2) + ADP + phosphoenolpyruvate <=> ATP + oxaloacetate in the intracellular. ATP:oxaloacetate carboxy-lyase (transphosphorylating;phosphoenolpyruvate-forming) (EC 4.1.1.49), encoded by ACMV_21280 or MetaCyc_GI8V_2164_MONOMER.
- H(+) + NADH(2-) + oxaloacetate <=> NAD(+) + (S)-malate in the intracellular. (S)-malate:NAD+ oxidoreductase (EC 1.1.1.299, 1.1.1.37, 1.1.1.38), encoded by ACMV_34090 or MetaCyc_GI8V_3465_MONOMER.
- H2O + fumarate(2-) <=> (S)-malate in the intracellular. (S)-malate hydro-lyase (fumarate-forming) (EC 4.2.1.2), encoded by ACMV_13840 or ACMV_14880 or MetaCyc_GI8V_1405_MONOMER or MetaCyc_GI8V_1509_MONOMER.
- CO(2) + pyruvate + NADPH <=> NADP(+) + (S)-malate in the intracellular. (S)-Malate:NADP+ oxidoreductase(oxaloacetate-decarboxylating) (EC 1.1.1.38, 1.1.1.39, 1.1.1.40, 4.1.1.3), encoded by ACMV_25400 or MetaCyc_GI8V_2580_MONOMER.
- H2O + acetyl-CoA(4-) + glyoxylate <=> H(+) + CoA + (S)-malate in the intracellular. acetyl-CoA:glyoxylate C-acetyltransferase (thioester-hydrolysing, carboxymethyl-forming) (EC 2.3.3.9, 4.1.3.2), encoded by ACMV_12840 or MetaCyc_GI8V_1304_MONOMER.
- NAD(+) + (S)-malate <=> NADH(2-) + CO(2) + pyruvate in the intracellular. (S)-malate:NAD+ oxidoreductase (decarboxylating) (EC 1.1.1.38, 1.1.1.39, 1.1.1.40, 4.1.1.3), encoded by ACMV_25400 or MetaCyc_GI8V_2580_MONOMER.
- H(+) + CO(2) + reduced ferredoxin + acetyl-CoA(4-) <=> CoA + oxidized ferredoxin + pyruvate in the intracellular. pyruvate:ferredoxin 2-oxidoreductase (CoA-acetylating) (EC 1.2.7.-, 1.2.7.1), encoded by ACMV_16660 or ACMV_22580 or ACMV_23090 or ACMV_31570 or ACMV_31580 or ACMV_31590 or ACMV_31610.
- pyruvate + ATP <=> H(+) + ADP + phosphoenolpyruvate in the intracellular. ATP:pyruvate 2-O-phosphotransferase (EC 2.7.1.40), encoded by ACMV_02030 or ACMV_13570 or MetaCyc_GI8V_207_MONOMER.
- pyruvate + ATP + phosphate <=> H(+) + diphosphate(3-) + AMP + phosphoenolpyruvate in the intracellular. ATP:pyruvate,phosphate phosphotransferase (EC 2.7.9.1), encoded by ACMV_24320 or MetaCyc_GI8V_2472_MONOMER.
- pyruvate + ribonucleoside triphosphate <=> ribonucleoside diphosphate + phosphoenolpyruvate in the intracellular. NTP:pyruvate O2-phosphotransferase (EC 2.7.1.40), encoded by ACMV_02030.
- H(+) + oxaloacetate + phosphate <=> CO(2) + H2O + phosphoenolpyruvate in the intracellular. phosphate:oxaloacetate carboxy-lyase (adding phosphate;phosphoenolpyruvate-forming) (EC 4.1.1.31), encoded by ACMV_21280.
- H(+) + oxaloacetate + GTP <=> CO(2) + GDP(2-) + phosphoenolpyruvate in the intracellular. GTP:oxaloacetate carboxy-lyase (adding GTP;phosphoenolpyruvate-forming) (EC 4.1.1.32), encoded by ACMV_21280.
- H(+) + CO(2) + phosphoenolpyruvate + IDP <=> ITP(3-) + oxaloacetate in the intracellular. ITP:oxaloacetate carboxy-lyase (adding ITP; phosphoenolpyruvate-forming) (EC 4.1.1.32, 4.1.1.49), encoded by ACMV_21280.
- pyruvate + ATP + bicarbonate <=> H(+) + oxaloacetate + ADP + phosphate in the intracellular. Pyruvate:carbon-dioxide ligase (ADP-forming) (EC 6.4.1.1), encoded by ACMV_29950 or MetaCyc_GI8V_3046_MONOMER.
- H(+) + oxaloacetate <=> CO(2) + pyruvate in the intracellular. oxaloacetate carboxy-lyase (pyruvate-forming) (EC 1.1.1.38, 1.1.1.40, 4.1.1.-, 4.1.1.3), encoded by ACMV_29950.
- CoA + pyruvate <=> acetyl-CoA(4-) + formate in the intracellular. Acetyl-CoA:formate C-acetyltransferase (EC 1.97.1.4, 2.3.1.54), encoded by ACMV_16660 or ACMV_22580 or ACMV_23090 or ACMV_31570 or ACMV_31580 or ACMV_31590 or ACMV_31610.
- H2O + acetyl-CoA(4-) + 3-methyl-2-oxobutanoate <=> H(+) + CoA + (2S)-2-isopropylmalate(2-) in the intracellular. acetyl-CoA:3-methyl-2-oxobutanoate C-acetyltransferase (thioester-hydrolysing, carboxymethyl-forming) (EC 2.3.3.13, 4.1.3.12), encoded by ACMV_06080 or MetaCyc_GI8V_617_MONOMER.
- CoA + acetyl phosphate(2-) <=> acetyl-CoA(4-) + phosphate in the intracellular. acetyl-CoA:phosphate acetyltransferase (EC 2.3.1.8), encoded by ACMV_33750 or MetaCyc_GI8V_3431_MONOMER.
- H(+) + AMP + acetyl-CoA(4-) <=> CoA + acetyl AMP in the intracellular. acetyl adenylate:CoA acetyltransferase (EC 6.2.1.1), encoded by ACMV_12430 or ACMV_25390.
- H(+) + acetate + ATP <=> diphosphate(3-) + acetyl AMP in the intracellular. ATP:acetate adenylyltransferase (EC 6.2.1.1), encoded by ACMV_12430 or ACMV_25390.
- acetyl phosphate(2-) + phosphate <=> diphosphate(3-) + acetate in the intracellular. diphosphate:acetate phosphotransferase (EC 2.7.2.12), encoded by ACMV_34010.
- acetyl phosphate(2-) + ADP <=> acetate + ATP in the intracellular. ATP:acetate phosphotransferase (EC 2.7.2.1, 2.7.2.15), encoded by ACMV_34010 or MetaCyc_GI8V_3457_MONOMER.
- H2O + acetyl phosphate(2-) <=> H(+) + acetate + phosphate in the intracellular. Acetyl phosphate phosphohydrolase (EC 3.6.1.7), encoded by ACMV_30080.
- CoA + acetate + ATP <=> acetyl-CoA(4-) + ADP + phosphate in the intracellular. Acetate:CoA ligase (ADP-forming) (EC 6.2.1.13), encoded by ACMV_12430 or ACMV_25390.
- H(+) + malonyl-CoA(5-) + ADP + phosphate <=> acetyl-CoA(4-) + ATP + bicarbonate in the intracellular. Acetyl-CoA:carbon-dioxide ligase (ADP-forming) (EC 6.4.1.2), encoded by ACMV_10680 or ACMV_24370 or ACMV_27040 or ACMV_27050.
- H(+) + NADH(2-) + acetyl-CoA(4-) <=> CoA + acetaldehyde + NAD(+) in the intracellular. acetaldehyde:NAD+ oxidoreductase (CoA-acetylating) (EC 1.2.1.10), encoded by MetaCyc_GI8V_3751_MONOMER or MetaCyc_GI8V_226_MONOMER or MetaCyc_GI8V_1314_MONOMER or MetaCyc_GI8V_1817_MONOMER or MetaCyc_GI8V_2245_MONOMER or MetaCyc_GI8V_2765_MONOMER or MetaCyc_GI8V_2766_MONOMER.
- H2O + NADP(+) + acetaldehyde <=> 2 H(+) + acetate + NADPH in the intracellular. Acetaldehyde:NADP+ oxidoreductase (EC 1.2.1.3, 1.2.1.4, 1.2.1.5), no gene assigned.
- H2O + acetaldehyde + NAD(+) <=> 2 H(+) + NADH(2-) + acetate in the intracellular. Acetaldehyde:NAD+ oxidoreductase (EC 1.17.1.4, 1.2.1.18, 1.2.1.19, 1.2.1.21, 1.2.1.22, 1.2.1.24, 1.2.1.28, 1.2.1.3, 1.2.1.31, 1.2.1.32, 1.2.1.36, 1.2.1.39, 1.2.1.41, 1.2.1.46, 1.2.1.47, 1.2.1.48, 1.2.1.5, 1.2.1.69, 1.2.1.8, 1.5.1.12), encoded by MetaCyc_GI8V_3751_MONOMER or MetaCyc_GI8V_226_MONOMER or MetaCyc_GI8V_1314_MONOMER or MetaCyc_GI8V_1817_MONOMER or MetaCyc_GI8V_2245_MONOMER or MetaCyc_GI8V_2765_MONOMER or MetaCyc_GI8V_2766_MONOMER.
- H(+) + NADH(2-) + Enzyme N6-(lipoyl)lysine <=> dihydrolipoylprotein + NAD(+) in the intracellular. enzyme N6-(dihydrolipoyl)lysine:NAD+ oxidoreductase (EC 1.8.1.4), encoded by ACMV_16660 or ACMV_31610 or ACMV_16670 or ACMV_16680 or ACMV_22580 or ACMV_23090 or ACMV_31570 or ACMV_31580 or ACMV_31590.
- H2O + (S)-lactaldehyde + NAD(+) <=> 2 H(+) + NADH(2-) + (S)-lactate in the intracellular. (S)-lactaldehyde:NAD+ oxidoreductase (EC 1.2.1.-, 1.2.1.21, 1.2.1.22), encoded by MetaCyc_GI8V_308_MONOMER.
- H(+) + NADH(2-) + pyruvate <=> (S)-lactate + NAD(+) in the intracellular. (S)-Lactate:NAD+ oxidoreductase (EC 1.1.1.27), no gene assigned.
- H(+) + NADH(2-) + pyruvate <=> (R)-lactate + NAD(+) in the intracellular. (R)-Lactate:NAD+ oxidoreductase (EC 1.1.1.28), encoded by MetaCyc_GI8V_3026_MONOMER.
- H(+) + (R)-lactate + glutathione <=> (R)-S-lactoylglutathionate(1-) + H2O in the intracellular. (R)-S-Lactoylglutathione hydrolase (EC 3.1.2.6), encoded by ACMV_18250 or MetaCyc_GI8V_1854_MONOMER.
- methylglyoxal + glutathione <=> (R)-S-lactoylglutathionate(1-) in the intracellular. (R)-S-Lactoylglutathione methylglyoxal-lyase (isomerizing) (EC 4.4.1.5), encoded by ACMV_14340 or ACMV_27680 or MetaCyc_GI8V_1455_MONOMER or MetaCyc_GI8V_2817_MONOMER.
- H2O + NAD(+) + (R)-lactaldehyde <=> 2 H(+) + NADH(2-) + (R)-lactate in the intracellular. (R)-Lactaldehyde:NAD+ 2-oxidoreductase (EC 1.2.1.21, 1.2.1.23), no gene assigned.
- H2O + pyruvate + ATP <=> 2 H(+) + AMP + phosphoenolpyruvate + phosphate in the intracellular. ATP:pyruvate,water phosphotransferase (EC 2.7.9.2), encoded by ACMV_02030.
- H(+) + oxaloacetate + NADPH <=> NADP(+) + (S)-malate in the intracellular. (S)-malate:NADP+ oxidoreductase (EC 1.1.1.299, 1.1.1.82), encoded by ACMV_34090.
- succinate(2-) + Ubiquinone <=> Ubiquinol + fumarate(2-) in the intracellular. Succinate:ubiquinone oxidoreductase (EC 1.3.5.1), encoded by ACMV_21200 or ACMV_21210 or ACMV_21220 or ACMV_21230.

Genes: ACMV_22580, ACMV_23090, ACMV_31570, ACMV_31580, ACMV_31710, ACMV_31720, ACMV_31990, ACMV_16660, ACMV_31590, ACMV_31610, MetaCyc_GI8V_3211_MONOMER, MetaCyc_GI8V_3212_MONOMER, ACMV_02030, ACMV_13570, MetaCyc_GI8V_207_MONOMER, ACMV_16670, ACMV_16680, ACMV_21280, MetaCyc_GI8V_2164_MONOMER, ACMV_13840, ACMV_14880, MetaCyc_GI8V_1405_MONOMER, MetaCyc_GI8V_1509_MONOMER, ACMV_34090, MetaCyc_GI8V_3465_MONOMER, ACMV_29950, MetaCyc_GI8V_3046_MONOMER, ACMV_12970, ACMV_16220, ACMV_25100, ACMV_27250, ACMV_06080, MetaCyc_GI8V_617_MONOMER, ACMV_33750, MetaCyc_GI8V_3431_MONOMER, ACMV_34010, MetaCyc_GI8V_3457_MONOMER, ACMV_24320, MetaCyc_GI8V_2472_MONOMER, ACMV_14340, ACMV_27680, MetaCyc_GI8V_1455_MONOMER, MetaCyc_GI8V_2817_MONOMER, ACMV_18250, MetaCyc_GI8V_1854_MONOMER, ACMV_25400, MetaCyc_GI8V_2580_MONOMER, ACMV_12840, MetaCyc_GI8V_1304_MONOMER, ACMV_12430, ACMV_25390, ACMV_10680, ACMV_24370, ACMV_27040, ACMV_27050, ACMV_30080, ACMV_21200, ACMV_21210, ACMV_21220, ACMV_21230, MetaCyc_GI8V_308_MONOMER, MetaCyc_GI8V_3026_MONOMER, MetaCyc_GI8V_3751_MONOMER, MetaCyc_GI8V_226_MONOMER, MetaCyc_GI8V_1314_MONOMER, MetaCyc_GI8V_1817_MONOMER, MetaCyc_GI8V_2245_MONOMER, MetaCyc_GI8V_2765_MONOMER, MetaCyc_GI8V_2766_MONOMER